One subsystem of 100053.8 (emmamglass/ProbioticsAndWomensHealth), a genome-scale metabolic model of Leptospira alexanderi: 5 reactions and 6 genes.
The model file names no subsystems; reactions are grouped by the subsystem or pathway that their identifiers have in BiGG, VMH, KEGG or MetaCyc, so a group may be only a fragment of its pathway.
The model names genes by KEGG entries, such as lmay:DPV73_02815. These are probably homologs, not this organism's own genes.

1. D-Glucuronolactone:NAD+ oxidoreductase, EC 1.2.1.3
   Glucurone + 2 H2O + NAD <=> D-Glucarate + NADH + 3 H+  (cytosol)
   Genes: lmay:DPV73_02815 or sld:T261_0279

2. 5-Dehydro-4-deoxy-D-glucarate tartronate-semialdehyde-lyase, EC 4.1.2.20
   5-Dehydro-4-deoxy-D-glucarate <=> Tartronate semialdehyde + Pyruvate  (cytosol)
   Genes: lwl:FHG68_08375

3. rxn02346, EC 4.1.2.20
   Pyruvate + Tartronate semialdehyde <=> 2-Dehydro-3-deoxy-D-glucarate  (cytosol)
   Genes: lwl:FHG68_08375

4. L-ascorbate 6-phosphate lactonase, EC 3.1.1.-
   L-Ascorbate 6-phosphate + H2O <=> 3-keto-L-gulonate-6-phosphate  (cytosol)
   Genes: plen:EIM92_01785 or pbor:BSF38_01738

5. L-Gulono-1,4-lactone lactonohydrolase, EC 3.1.1.17, 3.1.1.25
   L-Gulonolactone + H2O <=> Gulonate + H+  (cytosol)
   Genes: oli:FKG96_17325

Genes: lmay:DPV73_02815, sld:T261_0279, lwl:FHG68_08375, plen:EIM92_01785, pbor:BSF38_01738, oli:FKG96_17325

Subsystem: Ascorbate and aldarate metabolism